Biosynthesis of siderophore group nonribosomal peptides - Salmonella enterica subsp. enterica serovar Agona 24249
KEGG pathway sens01053
Organism: Salmonella enterica subsp. enterica serovar Agona 24249 (Prokaryotes > Bacteria > Enterobacteria > Salmonella)
Projected from a reference pathway through KEGG orthologs, so not all of it need apply to this organism.
Class: Metabolism > Metabolism of terpenoids and polyketides

[Reactions]
- Chorismate <=> Isochorismate (R01717, EC 5.4.4.2). Catalysed by isochorismate synthase: Q786_02905; menaquinone-specific isochorismate synthase: Q786_11390.
- Isochorismate => (2S,3S)-2,3-Dihydro-2,3-dihydroxybenzoate. Isochorismate + H2O <=> (2S,3S)-2,3-Dihydro-2,3-dihydroxybenzoate + Pyruvate (R03037, EC 3.3.2.1). Catalysed by bifunctional isochorismate lyase / aryl carrier protein: Q786_02915.
- (2S,3S)-2,3-Dihydro-2,3-dihydroxybenzoate => 2,3-Dihydroxybenzoate. (2S,3S)-2,3-Dihydro-2,3-dihydroxybenzoate + NAD+ <=> 2,3-Dihydroxybenzoate + NADH + H+ (R01505, EC 1.3.1.28). Catalysed by 2,3-dihydro-2,3-dihydroxybenzoate dehydrogenase: Q786_02920.
- 2,3-Dihydroxybenzoate => Enterochelin. 6 ATP + 3 2,3-Dihydroxybenzoate + 3 L-Serine <=> Enterochelin + 6 AMP + 6 Diphosphate (R07644, EC 6.3.2.14). Catalysed by bifunctional isochorismate lyase / aryl carrier protein: Q786_02915; enterobactin synthetase component D / holo-[acyl-carrier protein] synthase: Q786_02850; 2,3-dihydroxybenzoate---[aryl-carrier protein] ligase: entE (Q786_02910); L-serine---[L-seryl-carrier protein] ligase: entF (Q786_02870).

[Other genes on the map]
- /: holo-[acyl-carrier protein] synthase [EC:6.3.2.14 2.7.8.7]
- Q786_02925: acyl-CoA esterase [K24147]
